A KEGG organism pathway
Organism: Streptomyces sp. CA-256286 (Prokaryotes > Bacteria > Actinomycetota > Streptomyces)
Derived from the reference map by orthology, which does not show that the pathway is active here.
Only part of this genome's gene assignments is listed here.

Reaction sequence 1
Step 1: Pyruvate + Thiamin diphosphate => 2-(alpha-Hydroxyethyl)thiamine diphosphate. Pyruvate + Thiamin diphosphate <=> 2-(alpha-Hydroxyethyl)thiamine diphosphate + CO2 (R00014, EC 1.2.4.1). Catalysed by pyruvate dehydrogenase E1 component: aceE_1 (JHY03_16600), aceE_2 (JHY03_18790).
Step 2: 2-(alpha-Hydroxyethyl)thiamine diphosphate + Enzyme N6-(lipoyl)lysine <=> [Dihydrolipoyllysine-residue acetyltransferase] S-acetyldihydrolipoyllysine + Thiamin diphosphate (R03270, EC 1.2.4.1). Catalysed by pyruvate dehydrogenase E1 component: aceE_1, aceE_2.
Step 3: [Dihydrolipoyllysine-residue acetyltransferase] S-acetyldihydrolipoyllysine <=> Acetyl-CoA + Enzyme N6-(dihydrolipoyl)lysine. Acetyl-CoA + Enzyme N6-(dihydrolipoyl)lysine <=> CoA + [Dihydrolipoyllysine-residue acetyltransferase] S-acetyldihydrolipoyllysine (R02569, EC 2.3.1.12). Catalysed by pyruvate dehydrogenase E2 component (dihydrolipoyllysine-residue acetyltransferase): sucB (JHY03_16580).
* Alternative to steps 1-3: Pyruvate => Acetyl-CoA. Pyruvate + CoA + NAD+ <=> Acetyl-CoA + CO2 + NADH + H+ (R00209, EC 1.2.1.104). Catalysed by pyruvate dehydrogenase E1 component: aceE_1, aceE_2; dihydrolipoyl dehydrogenase: lpdA (JHY03_16570); pyruvate dehydrogenase E2 component (dihydrolipoyllysine-residue acetyltransferase): sucB.
Step 4: Enzyme N6-(dihydrolipoyl)lysine <=> Enzyme N6-(lipoyl)lysine. Enzyme N6-(dihydrolipoyl)lysine + NAD+ <=> Enzyme N6-(lipoyl)lysine + NADH + H+ (R07618, EC 1.8.1.4). Catalysed by dihydrolipoyl dehydrogenase: lpdA.

Further reactions
* alpha-D-Glucose => alpha-D-Glucose 6-phosphate. ATP + alpha-D-Glucose <=> ADP + alpha-D-Glucose 6-phosphate (R01786, EC 2.7.1.2). Catalysed by glucokinase: JHY03_04900.
* alpha-D-Glucose => alpha-D-Glucose 6-phosphate. Polyphosphate + alpha-D-Glucose <=> Polyphosphate + alpha-D-Glucose 6-phosphate (R02189, EC 2.7.1.63). Catalysed by polyphosphate glucokinase: JHY03_46730.
* 3-Phospho-D-glyceroyl phosphate <=> 3-Phospho-D-glycerate. ATP + 3-Phospho-D-glycerate <=> ADP + 3-Phospho-D-glyceroyl phosphate (R01512, EC 2.7.2.3). Catalysed by phosphoglycerate kinase: pgk (JHY03_14060).
* Phosphoenolpyruvate => Pyruvate. ATP + Pyruvate <=> ADP + Phosphoenolpyruvate (R00200, EC 2.7.1.40). Catalysed by pyruvate kinase: pyk_1 (JHY03_14630), pyk_2 (JHY03_50370).
* D-Fructose 1,6-bisphosphate => D-Fructose 6-phosphate. D-Fructose 1,6-bisphosphate + H2O <=> D-Fructose 6-phosphate + Orthophosphate (R00762, EC 3.1.3.11). Catalysed by fructose-1,6-bisphosphatase II: glpX (JHY03_46660).
* beta-D-Glucose => beta-D-Glucose 6-phosphate. ATP + beta-D-Glucose <=> ADP + beta-D-Glucose 6-phosphate (R01600, EC 2.7.1.2). Catalysed by glucokinase: JHY03_04900.
* beta-D-Glucose => beta-D-Glucose 6-phosphate. Polyphosphate + beta-D-Glucose <=> Polyphosphate + beta-D-Glucose 6-phosphate (R02187, EC 2.7.1.63). Catalysed by polyphosphate glucokinase: JHY03_46730.
* Pyruvate <=> Phosphoenolpyruvate. ATP + Pyruvate + Orthophosphate <=> AMP + Phosphoenolpyruvate + Diphosphate (R00206, EC 2.7.9.1). Catalysed by pyruvate, orthophosphate dikinase: JHY03_19830.
* Acetyl-CoA => Acetate. ATP + Acetate + CoA <=> ADP + Acetyl-CoA + Orthophosphate (R00229, EC 6.2.1.13). Catalysed by acetate---CoA ligase (ADP-forming): JHY03_41210.
* Acetate => Acetyl-CoA. ATP + Acetate + CoA <=> AMP + Diphosphate + Acetyl-CoA (R00235, EC 6.2.1.1). Catalysed by acetyl-CoA synthetase: acs (JHY03_30860).
* Acetaldehyde <=> Acetate. Acetaldehyde + NAD+ + H2O <=> Acetate + NADH + H+ (R00710, EC 1.2.1.3). Catalysed by aldehyde dehydrogenase (NAD+): JHY03_11550, JHY03_30260.
* Acetaldehyde <=> Acetate. Acetaldehyde + NADP+ + H2O <=> Acetate + NADPH + H+ (R00711, EC 1.2.1.-). Catalysed by aldehyde dehydrogenase: JHY03_66500.

The pathway described above: Glycolysis / Gluconeogenesis - Streptomyces sp. CA-256286
KEGG pathway stcz00010
Class: Metabolism > Carbohydrate metabolism

Glycolysis is the process of converting glucose into pyruvate and generating small amounts of ATP (energy) and NADH (reducing power). It is a central pathway that produces important precursor metabolites: six-carbon compounds of glucose-6P and fructose-6P and three-carbon compounds of glycerone-P, glyceraldehyde-3P, glycerate-3P, phosphoenolpyruvate, and pyruvate. Acetyl-CoA, another important precursor metabolite, is produced by oxidative decarboxylation of pyruvate. When the enzyme genes of this pathway are examined in completely sequenced genomes, the reaction steps of three-carbon compounds from glycerone-P to pyruvate form a conserved core module, which is found in almost all organisms and which sometimes contains operon structures in bacterial genomes. Gluconeogenesis is a synthesis pathway of glucose from noncarbohydrate precursors. It is essentially a reversal of glycolysis with minor variations of alternative paths.

Modules complete in this genome
* Glycolysis, core module involving three-carbon compounds (M00002)
* Gluconeogenesis, oxaloacetate => fructose-6P (M00003)
* Glycolysis (Embden-Meyerhof pathway), glucose => pyruvate (M00001)
* Pyruvate oxidation, pyruvate => acetyl-CoA (M00307)
